Two-component system - Halorubrum sp. CBA1229
KEGG pathway halq02020
Organism: Halorubrum sp. CBA1229 (Prokaryotes > Archaea > Methanobacteriota > Halorubrum)
The steps and any description are KEGG's general ones. This genome's genes are matched to them by orthology.
Class: Environmental Information Processing > Signal transduction

## Interactions and regulation (reference wiring, genes placed by orthology)
- Key: -> activation, -| inhibition, => induced expression, =| repressed expression, --- binding, -+- dissociation, ..> indirect effect, -/- lost interaction, ... state change.
- the complex of Hrr1229_009465 [cheA] + Hrr1229_004425 [mcp] group (Hrr1229_004425 [mcp], Hrr1229_005045 [mcp], Hrr1229_006505 [mcp], Hrr1229_007030 [mcp], Hrr1229_009650 [mcp], Hrr1229_013660 [mcp]) + Hrr1229_009455 [cheW] -> Hrr1229_002800 [cheY]/Hrr1229_007755 [cheY]; cheB (phosphorylation)
- cheB -| Hrr1229_004425 [mcp] group (demethylation)
- Hrr1229_009470 [cheR] -> Hrr1229_004425 [mcp] group (methylation)

## Genes
- Hrr1229_004190: PstS family phosphate ABC transporter substrate-binding protein [K02040]
- Hrr1229_010610: substrate-binding domain-containing protein [K02040]
- Hrr1229_010790: tripartite tricarboxylate transporter permease [K07793]
- Hrr1229_008645: hypothetical protein [K07794]
- Hrr1229_012755: cytochrome oxidase assembly [K02259; EC 1.17.99.9]
- Hrr1229_008425: glycoside hydrolase family 68 protein [K00692; EC 2.4.1.10]
- Hrr1229_000665: CoA ester lyase [K01644; EC 4.1.3.34]
- Hrr1229_004975: CoA ester lyase [K01644; EC 4.1.3.34]
- Hrr1229_005160: CoA ester lyase [K01644; EC 4.1.3.34]
- Hrr1229_009050: triphosphoribosyl-dephospho-CoA synthase [K05966; EC 2.4.2.52]
- Hrr1229_012600: OFA family MFS transporter [K08177]
- Hrr1229_015160: molybdopterin-dependent oxidoreductase [K00370; EC 1.7.5.1, 1.7.99.-]
- Hrr1229_015155: respiratory nitrate reductase subunit beta [K00371; EC 1.7.5.1, 1.7.99.-]
- glnA (Hrr1229_008820): type I glutamate--ammonia ligase [K01915; EC 6.3.1.2]
- Hrr1229_000150: 3-ketoacyl-CoA thiolase [K00626; EC 2.3.1.9]
- Hrr1229_003235: thiolase family protein [K00626; EC 2.3.1.9]
- Hrr1229_010785: thiolase family protein [K00626; EC 2.3.1.9]
- Hrr1229_009470: protein-glutamate O-methyltransferase CheR [K00575; EC 2.1.1.80]
- Hrr1229_004425: extracellular solute-binding protein [K03406]
- Hrr1229_005045: methyl-accepting chemotaxis protein [K03406]
- Hrr1229_006505: HAMP domain-containing protein [K03406]
- Hrr1229_007030: PAS domain-containing protein [K03406]
- Hrr1229_009650: methyl-accepting chemotaxis protein [K03406]
- Hrr1229_013660: HAMP domain-containing protein [K03406]
- Hrr1229_009455: purine-binding chemotaxis protein CheW [K03408]
- Hrr1229_009465: chemotaxis protein CheA [K03407; EC 2.7.13.3]
- Hrr1229_002800: response regulator [K03413]
- Hrr1229_007755: response regulator [K03413]
- cheB (Hrr1229_009460): chemotaxis-specific protein-glutamate methyltransferase CheB [K03412; EC 3.1.1.61, 3.5.1.44]
